One subsystem of IAI1 (PaulineGHG/aucomana), a genome-scale metabolic model of an organism or community that the file does not name: 11 reactions and 18 genes.

reaction | equation | compartment | EC | gene rule | PMID
fructose-bisphosphate aldolase class I | β-D-fructose 1,6-bisphosphate <=> glycerone phosphate + D-glyceraldehyde 3-phosphate | cytosol | - | (ECIAI1_2171) or (ECIAI1_3045) or (ECIAI1_2170) or (ECIAI1_1836) | -
fructose-bisphosphate aldolase class I | D-sedoheptulose 1,7-bisphosphate <=> glycerone phosphate + D-erythrose 4-phosphate | cytosol | - | (ECIAI1_3045) or (ECIAI1_2171) or (ECIAI1_2170) | -
triosephosphate isomerase | D-glyceraldehyde 3-phosphate <=> glycerone phosphate | cytosol | - | ECIAI1_4124 | -
transketolase 2, thiamin-binding | D-erythrose 4-phosphate + D-xylulose 5-phosphate <=> β-D-fructofuranose 6-phosphate + D-glyceraldehyde 3-phosphate | cytosol | - | (ECIAI1_2513) or (ECIAI1_3060) | -
transketolase 2, thiamin-binding | D-sedoheptulose 7-phosphate + D-glyceraldehyde 3-phosphate <=> D-ribose 5-phosphate + D-xylulose 5-phosphate | cytosol | - | (ECIAI1_2513) or (ECIAI1_3060) | -
ribose 5-phosphate isomerase, constitutive | D-ribose 5-phosphate <=> D-ribulose 5-phosphate | cytosol | - | (ECIAI1_4320) or (ECIAI1_3034) | -
phosphoribulokinase | D-ribulose 5-phosphate + ATP <=> H+ + D-ribulose-1,5-bisphosphate + ADP | cytosol | - | ECIAI1_3493 | -
D-ribulose-5-phosphate 3-epimerase | D-ribulose 5-phosphate <=> D-xylulose 5-phosphate | cytosol | - | ECIAI1_3524 | -
fructose-1,6-bisphosphatase I | β-D-fructose 1,6-bisphosphate + H2O => β-D-fructofuranose 6-phosphate + phosphate | cytosol | - | (ECIAI1_3055) or (ECIAI1_0734) or (ECIAI1_4464) or (ECIAI1_4130) | -
phosphoglycerate kinase | 3-phospho-D-glycerate + ATP <=> 3-phospho-D-glyceroyl phosphate + ADP | cytosol | - | ECIAI1_3046 | -
glyceraldehyde-3-phosphate dehydrogenase A | 3-phospho-D-glyceroyl phosphate + NADPH + H+ => NADP+ + D-glyceraldehyde 3-phosphate + phosphate | cytosol | - | (ECIAI1_1843) or (ECIAI1_1411) | -

Genes: ECIAI1_1843, ECIAI1_1411, ECIAI1_2513, ECIAI1_3060, ECIAI1_2171, ECIAI1_3045, ECIAI1_2170, ECIAI1_1836, ECIAI1_3055, ECIAI1_0734, ECIAI1_4464, ECIAI1_4130, ECIAI1_3046, ECIAI1_3493, ECIAI1_4320, ECIAI1_3034, ECIAI1_3524, ECIAI1_4124

Subsystem: Calvin-Benson-Bassham cycle